# Cardiolipin Biosynthesis CL(a-13:0/i-19:0/i-16:0/a-13:0) (SMP0047693, PW048599)

Organism: Homo sapiens
Category: Disease

## Reactions
1. NADH + Dihydroxyacetone phosphate + Hydrogen Ion => NAD + Glycerol 3-phosphate; enzyme: Glycerol-3-phosphate dehydrogenase [NAD(+)], cytoplasmic (GPD1)
2. Anteisotridecanoyl-CoA + Glycerol 3-phosphate => Coenzyme A + LPA(a-13:0/0:0); enzyme: Glycerol-3-phosphate acyltransferase 1, mitochondrial (GPAM)
3. LPA(a-13:0/0:0) + Isononadecanoyl-CoA => Coenzyme A + PA(a-13:0/i-19:0); enzyme: 1-acyl-sn-glycerol-3-phosphate acyltransferase epsilon (AGPAT5)
4. Cytidine triphosphate + PA(a-13:0/i-19:0) => CDP-DG(a-13:0/i-19:0) + Pyrophosphate; enzyme: Phosphatidate cytidylyltransferase 2 (CDS2); EC 2.7.7.41
5. CDP-DG(a-13:0/i-19:0) + Glycerol 3-phosphate => Cytidine monophosphate + PGP(a-13:0/i-19:0); enzyme: CDP-diacylglycerol--glycerol-3-phosphate 3-phosphatidyltransferase, mitochondrial (PGS1); EC 2.7.8.5
6. Water + PGP(a-13:0/i-19:0) => PG(a-13:0/i-19:0) + Phosphate; enzyme: Phosphatidylglycerophosphatase and protein-tyrosine phosphatase 1 (PTPMT1)
7. PG(a-13:0/i-19:0) + CDP-DG(i-16:0/a-13:0) => Cytidine monophosphate + CL(a-13:0/i-19:0/i-16:0/a-13:0); enzyme: Cardiolipin synthase (CRLS1)

## Linked pathways
Glycolysis via Dihydroxyacetone phosphate

## Proteins
Phosphatidate cytidylyltransferase 2 (CDS2, O95674); Cardiolipin synthase (CRLS1, Q9UJA2); CDP-diacylglycerol--glycerol-3-phosphate 3-phosphatidyltransferase, mitochondrial (PGS1, Q32NB8); Glycerol-3-phosphate acyltransferase 1, mitochondrial (GPAM, Q9HCL2); Glycerol-3-phosphate dehydrogenase [NAD(+)], cytoplasmic (GPD1, P21695); Phosphatidylglycerophosphatase and protein-tyrosine phosphatase 1 (PTPMT1, Q8WUK0); 1-acyl-sn-glycerol-3-phosphate acyltransferase epsilon (AGPAT5, Q9NUQ2)

## Metabolites
Anteisotridecanoyl-CoA; CDP-DG(a-13:0/i-19:0); CDP-DG(i-16:0/a-13:0); CL(a-13:0/i-19:0/i-16:0/a-13:0); Coenzyme A; Cytidine monophosphate; Cytidine triphosphate; Dihydroxyacetone phosphate; Glycerol 3-phosphate; Hydrogen Ion; Isononadecanoyl-CoA; LPA(a-13:0/0:0); NAD; NADH; PA(a-13:0/i-19:0); PG(a-13:0/i-19:0); PGP(a-13:0/i-19:0); Phosphate; Pyrophosphate; Water

## Summary
Cardiolipin (CL) is an important component of the inner mitochondrial membrane where it constitutes about 20% of the total lipid composition. It is essential for the optimal function of numerous enzymes that are involved in mitochondrial energy metabolism. (Wikipedia) Cardiolipin biosynthesis occurs mainly in the mitochondria, but there also exists an alternative synthesis route for CDP-diacylglycerol that takes place in the endoplasmic reticulum. This second route may supplement this pathway. All membrane-localized enzymes are coloured dark green in the image. First, dihydroxyacetone phosphate (or glycerone phosphate) from glycolysis is used by the cytosolic enzyme glycerol-3-phosphate dehydrogenase [NAD(+)] to synthesize sn-glycerol 3-phosphate. Second, the mitochondrial outer membrane enzyme glycerol-3-phosphate acyltransferase esterifies an acyl-group to the sn-1 position of sn-glycerol 3-phosphate to form 1-acyl-sn-glycerol 3-phosphate (lysophosphatidic acid or LPA). Third, the enzyme 1-acyl-sn-glycerol-3-phosphate acyltransferase converts LPA into phosphatidic acid (PA or 1,2-diacyl-sn-glycerol 3-phosphate) by esterifying an acyl-group to the sn-2 position of the glycerol backbone. PA is then transferred to the inner mitochondrial membrane to continue cardiolipin synthesis. Fourth, magnesium-dependent phosphatidate cytidylyltransferase catalyzes the conversion of PA into CDP-diacylglycerol. Fifth, CDP-diacylglycerol--glycerol-3-phosphate 3-phosphatidyltransferase synthesizes phosphatidylglycerophosphate (PGP). Sixth, phosphatidylglycerophosphatase and protein-tyrosine phosphatase dephosphorylates PGP to form phosphatidylglycerol (PG). Last, cardiolipin synthase catalyzes the synthesis of cardiolipin by transferring a phosphatidyl group from a second CDP-diacylglycerol to PG. It requires a divalent metal cation cofactor. Newly synthesized cardiolipins undergo remodeling, a process carried out by the enzyme tafazzin. A mutated tafazzin gene disrupts this post-synthetic remodeling and causes Barth syndrome (BTHS), an X-linked human disease (PMID: 16973164). BTHS patients seem to lack acyl specificity and consequently, many potential cardiolipin species can exist (PMID: 16226238).

## References
PMID 16678169, PMID 21173190, PMID 22409430, PMID 18238778, PMID 16460752, PMID 24549054, PMID 7772607, PMID 14702039, PMID 17974005